S-adenosyl-L-methionine salvage I in Bacteroides caecimuris
Subsystem of I48 (AGStecher/OMM12-Resource), a genome-scale metabolic model of Bacteroides caecimuris. It holds 4 reactions and 2 genes.

reaction | equation | compartment | EC | gene rule | PMID
rxn03052_c0: 5-Methyltetrahydropteroyltri-L-glutamate:L-homocysteine S-methyltransferase | Homocysteine + 5-Methyltetrahydropteroyltri-L-glutamate => L-Methionine + Tetrahydropteroyltri-L-glutamate | cytosol | 2.1.1.14 | - | -
rxn00126_c0: ATP:L-methionine S-adenosyltransferase | H2O + ATP + L-Methionine => H+ + Phosphate + PPi + S-Adenosyl-L-methionine | cytosol | 2.5.1.6, 2.4.2.13 | QQR15790_1 | -
rxn16206_c0: 5-methyltetrahydropteroyltri-L-glutamate:L-selenohomocysteine Se-methyltransferase | 5-Methyltetrahydropteroyltri-L-glutamate + Selenohomocysteine <=> Tetrahydropteroyltri-L-glutamate + Selenomethionine | cytosol | 2.1.1.13 | QQR17997_1 | -
rxn03264_c0: ATP:L-selenomethione S-adenosyltransferase | H2O + ATP + Selenomethionine => H+ + Phosphate + PPi + Se-Adenosylselenomethionine | cytosol | 2.5.1.6, 2.4.2.13 | QQR15790_1 | -

Genes: QQR15790_1, QQR17997_1